One subsystem of meh2_transposed_filled_constrained (YahyaFarooqi/AntiGEM), a genome-scale metabolic model of Bacillus subtilis subsp. subtilis str. 168: 10 reactions and 14 genes.
The model file names no subsystems; reactions are grouped by the subsystem or pathway that their identifiers have in BiGG, VMH, KEGG or MetaCyc, so a group may be only a fragment of its pathway.

1. Glucose-6-phosphate isomerase, EC 5.3.1.9
   D-Glucose 6-phosphate → D-Fructose 6-phosphate  (cytosol)
   Genes: pgi [BSU31350]

2. Phosphofructokinase, EC 2.7.1.11
   ATP + D-Fructose 6-phosphate → ADP + D-Fructose 1,6-bisphosphate + H+  (cytosol)
   Genes: pfkA [BSU29190]

3. Fructose-bisphosphate aldolase, EC 4.1.2.13
   D-Fructose 1,6-bisphosphate → Dihydroxyacetone phosphate + Glyceraldehyde 3-phosphate  (cytosol)
   Genes: iolJ [BSU39670] or fbaA [BSU37120]

4. Triose-phosphate isomerase, EC 5.3.1.1
   Dihydroxyacetone phosphate → Glyceraldehyde 3-phosphate  (cytosol)
   Genes: tpiA [BSU33920]

5. Glyceraldehyde-3-phosphate dehydrogenase, EC 1.2.1.12, 1.2.1.59
   Glyceraldehyde 3-phosphate + NAD+ + Phosphate → 3-Phospho-D-glyceroyl phosphate + H+ + NADH  (cytosol)
   Genes: gapA [BSU33940]

6. Phosphoglycerate kinase, EC 2.7.2.3
   3-Phospho-D-glyceroyl phosphate + ADP → 3-Phospho-D-glycerate + ATP  (cytosol)
   Genes: pgk [BSU33930]

7. Phosphoglycerate mutase, EC 5.4.2.1, 5.4.2.11, 5.4.2.12
   3-Phospho-D-glycerate → D-Glycerate 2-phosphate  (cytosol)
   Genes: pgm [BSU33910]

8. Enolase, EC 4.2.1.11
   D-Glycerate 2-phosphate → H2O + Phosphoenolpyruvate  (cytosol)
   Genes: eno [BSU33900]

9. Pyruvate kinase, EC 2.7.1.40
   ADP + H+ + Phosphoenolpyruvate → ATP + Pyruvate  (cytosol)
   Genes: pyk [BSU29180]

10. Pyruvate dehydrogenase, EC 1.8.1.4, 1.2.1.51, 1.2.4.1, 2.3.1.12
   CoA + NAD+ + Pyruvate → Acetyl-CoA + CO2 + NADH  (cytosol)
   Genes: pdhA [BSU14580] and pdhB [BSU14590] and pdhC [BSU14600] and pdhD [BSU14610]

Genes: iolJ, fbaA, gapA, eno, pgi, pyk, tpiA, pdhA, pdhB, pdhC, pdhD, pfkA, pgk, pgm

Subsystem: Glycolysis / Gluconeogenesis